Glycosphingolipid biosynthesis - globo series in Aspergillus niger (strain CBS 513.88 / FGSC A1513)
Subsystem of Path2Models BMID000000141351, a genome-scale metabolic model of Aspergillus niger (strain CBS 513.88 / FGSC A1513). It holds 2 reactions and 3 genes.
The model assigns no subsystems; reactions are grouped by the KEGG pathway of their KEGG reaction, so a group may be only a fragment of its pathway. Arrows are two-way because the pipeline did not curate directions.

1. Trihexosylceramide N-acetylhexosaminohydrolase, EC 3.2.1.52
   H2O + N-acetyl-beta-D-galactosaminyl-(1->3)-alpha-D-galactosyl-(1->4)-beta-D-galactosyl-(1->4)-beta-D-glucosyl-(1<->1)-ceramide ⇌ N-acetyl-D-galactosamine + alpha-D-galactosyl-(1->4)-beta-D-galactosyl-(1->4)-D-glucosyl-(1<->1)-ceramide  (intracellular)
   Genes: ANI_1_242084
   KEGG R04184, R05963

2. Trihexosylceramide galactohydrolase, EC 3.2.1.22, 3.2.1.47
   lactosyl-N-acylsphingosine + D-galactopyranose ⇌ H2O + alpha-D-galactosyl-(1->4)-beta-D-galactosyl-(1->4)-D-glucosyl-(1<->1)-ceramide  (intracellular)
   Genes: ANI_1_1552024 or ANI_1_6054
   KEGG R03618, R05961